One subsystem of AGORA2 Staphylococcus aureus M1531, a genome-scale metabolic model of Staphylococcus aureus M1531, version 2.01: 10 reactions and 10 genes.

reaction | equation | compartment | EC | gene rule | PMID
glutamate-1-semialdehyde aminotransferase | L-Glutamate 1-semialdehyde <-> 5-Amino-4-oxopentanoate | cytosol | 5.4.3.8 | UEG_RS12285 or UEG_RS11165 | -
Porphobilinogen Synthase | 2 5-Amino-4-oxopentanoate -> 2 H2O + H+ + Porphobilinogen | cytosol | 4.2.1.24 | UEG_RS11170 | -
Hydroxymethylbilane Synthase | H2O + 4 Porphobilinogen -> Hydroxymethylbilane + 4 Ammonium | cytosol | 2.5.1.61, 4.3.1.8 | UEG_RS11180 | -
Uroporphyrinogen-Iii Synthase | Hydroxymethylbilane -> H2O + Uroporphyrinogen III | cytosol | 4.2.1.75 | UEG_RS11175 | -
Uroporphyrinogen Decarboxylase (Uroporphyrinogen Iii) | 4 H+ + Uroporphyrinogen III -> 4 CO2 + Coproporphyrinogen III | cytosol | 4.1.1.37 | UEG_RS12005 | -
Coproporphyrinogen Oxidase (O2 Required) | Coproporphyrinogen III + 2 H+ + O2 -> 2 CO2 + 2 H2O + Protoporphyrinogen IX | cytosol | 1.3.3.3 | UEG_RS10770 | -
protoporphyrin hydrolase | 3 O2 + 2 Protoporphyrinogen IX -> 6 H2O + 2 Protoporphyrin | cytosol | 1.3.3.4 | UEG_RS11995 | -
Ferrochelatase, Cytosol | Fe2+ + Protoporphyrin -> 2 H+ + Protoheme | cytosol | - | UEG_RS12000 | -
Heme O synthase | Farnesyl diphosphate + H2O + Protoheme -> Heme O + Diphosphate | cytosol | 2.5.1.- | UEG_RS08480 | -
uroporphyrinogen decarboxylase (uroporphyrinogen I) | UroporphyrinogenI + 4 H+ -> 4 CO2 + Coproporphyrinogen I | cytosol | 4.1.1.37 | UEG_RS12005 | -

Genes: UEG_RS10770, UEG_RS12000, UEG_RS12285, UEG_RS11165, UEG_RS08480, UEG_RS11180, UEG_RS11170, UEG_RS11995, UEG_RS11175, UEG_RS12005

Subsystem: Heme synthesis